Organism: Escherichia coli O26:H11 str. 11368
Category: Metabolite Pathway / Metabolic
Propagated by homology from PW000787

Summary
Aspartate is synthesized from and broken down to oxaloacetate, a TCA cycle intermediate, via a reversible transamination reaction with glutamate. This reaction is catalyzed by the aminotransferase AspC or TyrB. Aspartate is a component of proteins and is involved in many biosyntheses pathways like NAD biosynthesis and beta-alanine metabolism. Aspartate can also be synthesized from fumaric acid through an aspartate ammonia lyase. Aspartate also participates in the synthesis of L-asparagine through two different methods, either through aspartate ammonia ligase or asparagine synthetase B. Aspartate is also a precursor of fumaric acid. Again it has two possible ways of synthesizing it. First set of reactions follows an adenylo succinate synthetase that yields adenylsuccinic acid and then adenylosuccinate lyase in turns leads to fumaric acid. The second way is through argininosuccinate synthase that yields argininosuccinic acid and then argininosuccinate lyase in turns leads to fumaric acid.

References
PMID 1973930, PMID 8905232, PMID 9278503, PMID 2841129, PMID 2187483, PMID 10425677, PMID 3541901, PMID 2987841, PMID 7610040, PMID 3058695, PMID 2123815, PMID 16738553, PMID 8265357, PMID 3912513, PMID 6364131, PMID 6302686, PMID 2459698, PMID 6300835, PMID 3897210, PMID 3521591

Pathway: Aspartate Metabolism (SMP0387503, PW396314)